Organism: Homo sapiens
Category: Metabolite Pathway / Metabolic

Description:
A triglyceride (TG, triacylglycerol, TAG, or triacylglyceride) is an ester derived from glycerol and three fatty acids. Triglycerides are the main constituents of body fat in humans and other animals, as well as vegetable fat. They are also present in the blood to enable the bidirectional transference of adipose fat and blood glucose from the liver, and are a major component of human skin oils. (Wikipedia) De novo biosynthesis of triglycerides is also known as the phosphatidic acid pathway, and it is mainly associated with the liver and adipose tissue. All membrane-localized enzymes are coloured dark green in the image. First, dihydroxyacetone phosphate (or glycerone phosphate) from glycolysis is used by the cytosolic enzyme glycerol-3-phosphate dehydrogenase [NAD(+)] to synthesize sn-glycerol 3-phosphate. Second, the mitochondrial outer membrane enzyme glycerol-3-phosphate acyltransferase esterifies an acyl-group to the sn-1 position of sn-glycerol 3-phosphate to form 1-acyl-sn-glycerol 3-phosphate (lysophosphatidic acid or LPA). The next three steps are localized to the endoplasmic reticulum membrane. The enzyme 1-acyl-sn-glycerol-3-phosphate acyltransferase converts LPA into phosphatidic acid (1,2-diacyl-sn-glycerol 3-phosphate) by esterifying an acyl-group to the sn-2 position of the glycerol backbone. Next, magnesium-dependent phosphatidate phosphatase catalyzes the conversion of phosphatidic acid into diacylglycerol. Last, the enzyme diacylglycerol O-acyltransferase synthesizes triacylglycerol from diacylglycerol and a fatty acyl-CoA.

Reactions:
1. NADH + Dihydroxyacetone phosphate + Hydrogen Ion => NAD + Glycerol 3-phosphate; catalyst: Glycerol-3-phosphate dehydrogenase [NAD(+)], cytoplasmic (GPD1)
2. Eicosanoyl-CoA + Glycerol 3-phosphate => Coenzyme A + LPA(20:0/0:0); catalyst: Glycerol-3-phosphate acyltransferase 1, mitochondrial (GPAM)
3. LPA(20:0/0:0) + Docosanoyl-CoA => Coenzyme A + PA(20:0/22:0); catalyst: 1-acyl-sn-glycerol-3-phosphate acyltransferase alpha (AGPAT1)
4. Water + PA(20:0/22:0) => Phosphate + DG(20:0/22:0/0:0); catalyst: Phosphatidate phosphatase LPIN1 (LPIN1)
5. Palmitoleyl-CoA + DG(20:0/22:0/0:0) => Coenzyme A + TG(20:0/22:0/16:1(9Z)); catalyst: Diacylglycerol O-acyltransferase 1 (DGAT1)

Linked pathways:
Glycolysis via Dihydroxyacetone phosphate

Proteins:
Glycerol-3-phosphate acyltransferase 1, mitochondrial (GPAM, Q9HCL2); Glycerol-3-phosphate dehydrogenase [NAD(+)], cytoplasmic (GPD1, P21695); 1-acyl-sn-glycerol-3-phosphate acyltransferase alpha (AGPAT1, Q99943); Diacylglycerol O-acyltransferase 1 (DGAT1, O75907); Phosphatidate phosphatase LPIN1 (LPIN1, Q14693)

Metabolites:
Coenzyme A; DG(20:0/22:0/0:0); Dihydroxyacetone phosphate; Docosanoyl-CoA; Eicosanoyl-CoA; Glycerol 3-phosphate; Hydrogen Ion; LPA(20:0/0:0); NAD; NADH; PA(20:0/22:0); Palmitoleyl-CoA; Phosphate; TG(20:0/22:0/16:1(9Z)); Water

References:
PMID 18238778, PMID 21873652, PMID 16214399, PMID 8944226, PMID 24549054, PMID 7772607, PMID 14702039, PMID 17974005

Pathway: De Novo Triacylglycerol Biosynthesis TG(20:0/22:0/16:1(9Z)) (SMP0018979, PW019854)